Carnitine shuttle in an organism or community that the file does not name
Subsystem of BC04_20 (blhansen/GEM_method_review), a genome-scale metabolic model of an organism or community that the file does not name. It holds 6 reactions and 5 genes.
The model file names no subsystems; reactions are grouped by the subsystem or pathway that their identifiers have in BiGG, VMH, KEGG or MetaCyc, so a group may be only a fragment of its pathway.

reaction | equation | compartment | EC | gene rule | PMID
DCSPTN1CPT1: carnitine O-palmitoyltransferase | (R)-carnitine + docosa-4,7,10,13,16-pentaenoyl coenzyme A -> coenzyme A(4-) + docosa-4,7,10,13,16-pentaenoyl carnitine | cytoplasm | - | HGNC:18540 or HGNC:2328 or HGNC:2329 | -
DCSPTN1CRNt: transport into the mitochondria (carnitine) | docosa-4,7,10,13,16-pentaenoyl carnitine [cytoplasm] -> docosa-4,7,10,13,16-pentaenoyl carnitine [mitochondrion] | several | - | HGNC:1421 | -
DCSPTN1CPT2: carnitine transferase | coenzyme A(4-) + docosa-4,7,10,13,16-pentaenoyl carnitine -> (R)-carnitine + docosa-4,7,10,13,16-pentaenoyl coenzyme A | mitochondrion | - | HGNC:2330 | -
LNLNCGCPT1: carnitine O-palmitoyltransferase | (R)-carnitine + gamma-linolenoyl-CoA(4-) -> coenzyme A(4-) + gamma-linolenyl carnitine | cytoplasm | - | HGNC:18540 or HGNC:2328 or HGNC:2329 | -
LNLNCGCRNt: transport into the mitochondria (carnitine) | gamma-linolenyl carnitine [cytoplasm] -> gamma-linolenyl carnitine [mitochondrion] | several | - | HGNC:1421 | -
LNLNCGCPT2: carnitine transferase | coenzyme A(4-) + gamma-linolenyl carnitine -> (R)-carnitine + gamma-linolenoyl-CoA(4-) | mitochondrion | - | HGNC:2330 | -